1283.980 (emmamglass/PATHGENN): Arginine and proline metabolism
Organism: Staphylococcus haemolyticus
30 reactions and 37 genes.
The model file names no subsystems; reactions are grouped by the subsystem or pathway that their identifiers have in BiGG, VMH, KEGG or MetaCyc, so a group may be only a fragment of its pathway.
Identifiers like toq:HCG51_05865 are KEGG genes, often of other species, which seem to stand in for this genome's matching genes.

1. L-Arginine,NADPH:oxygen oxidoreductase (nitric-oxide-forming), EC 1.14.13.39
   4 O2 + 2 L-Arginine + 3 NADPH + H+ => 2 Citrulline + 2 NO + 4 H2O + 3 NADP  (cytosol)
   Genes: toq:HCG51_05865

2. N-(omega)-Hydroxyarginine,NADPH:oxygen oxidoreductase(nitric-oxide-forming), EC 1.14.13.165, 1.14.13.39
   2 N-(omega)-Hydroxyarginine + NADPH + 2 O2 <=> 2 H2O + NADP + H+ + 2 Citrulline + 2 NO  (cytosol)
   Genes: toq:HCG51_05865

3. N-acetyl-L-citrulline amidohydrolase, EC 3.5.1.16
   N-Acetyl-L-citrulline + H2O <=> Acetate + Citrulline  (cytosol)
   Genes: smi:BN406_00373

4. 2-N-acetyl-L-ornithine amidohydrolase, EC 3.5.1.14, 3.5.1.16
   N-Acetylornithine + H2O <=> Acetate + Ornithine  (cytosol)
   Genes: smi:BN406_00373

5. L-Ornithine:2-oxo-acid aminotransferase, EC 2.6.1.13
   2-Oxoglutarate + Ornithine <=> L-Glutamate + L-Glutamate5-semialdehyde  (cytosol)
   Genes: shh:ShL2_01855

6. L-Glutamate 5-semialdehyde:NAD+ oxidoreductase, EC 1.2.1.88, 1.5.1.12
   L-Glutamate5-semialdehyde + H2O + NAD <=> NADH + L-Glutamate + 2 H+  (cytosol)
   Genes: sha:SH0500 or let:O77CONTIG1_03057

7. L-erythro-4-Hydroxyglutamate:2-oxoglutarate aminotransferase, EC 2.6.1.1, 2.6.1.23
   (2S,4R)-2-amino-4-hydroxypentanedioate + 2-Oxoglutarate <=> (2R)-2-hydroxy-4-oxopentanedioate + L-Glutamate  (cytosol)
   Genes: got:AXE85_04365

8. Amino-Acid N-Acetyltransferase, EC 2.3.1.1
   Acetyl-CoA + L-Glutamate => N-Acetyl-L-glutamate + CoA + H+  (cytosol)
   Genes: ade:Adeh_1022

9. L-Ornithine Ammonia-Lyase (Cyclizing; L-Proline-Forming), EC 4.3.1.12
   Ornithine => L-Proline + NH3  (cytosol)
   Genes: car:cauri_1343 or sha:SH2453

10. 1-pyrroline-5-carboxylate reductase, EC 1.5.1.2
   NADP + L-Proline <=> NADPH + 2 H+ + 1-Pyrroline-5-carboxylate  (cytosol)
   Genes: aka:TKWG_11425 or shh:ShL2_01295 or fpla:A4U99_07255

11. 1-pyrroline-5-carboxylate reductase, EC 1.5.1.2
   NAD + L-Proline <=> NADH + 2 H+ + 1-Pyrroline-5-carboxylate  (cytosol)
   Genes: aka:TKWG_11425 or shh:ShL2_01295 or fpla:A4U99_07255

12. Carbamoyl-phosphate:L-ornithine carbamoyltransferase, EC 2.1.3.3
   Ornithine + Carbamoylphosphate => Phosphate + H+ + Citrulline  (cytosol)
   Genes: sha:SH0258

13. L-Arginine,Nadph:Oxygen Oxidoreductase (N-(Omega)-Hydroxyarginine-Forming), EC 1.14.13.39
   NADPH + O2 + L-Arginine + H+ => H2O + NADP + N-(omega)-Hydroxyarginine  (cytosol)
   Genes: toq:HCG51_05865

14. D-Aspartate:2-oxoglutarate aminotransferase, EC 2.6.1.21
   D-Aspartate + 4-Hydroxy-2-oxoglutarate <=> Oxaloacetate + 4-Hydroxy-L-glutamate  (cytosol)
   Genes: sha:SH1172

15. L-erythro-4-Hydroxyglutamate:NAD+ oxidoreductase, EC 1.5.1.12, 1.5.99.8
   NADH + 2 H+ + 4-Hydroxy-L-glutamate <=> L-4-Hydroxyglutamatesemialdehyde + H2O + NAD  (cytosol)
   Genes: sha:SH0500 or let:O77CONTIG1_03057

16. Acetyl-Coa:Putrescine N-Acetyltransferase, EC 2.3.1.57
   Putrescine + Acetyl-CoA => N-Acetylputrescine + CoA + H+  (cytosol)
   Genes: bmh:BMWSH_3478 or psn:Pedsa_0823 or bcer:BCK_09865 or lfu:HR49_01730 or sha:SH2531 or slr:L21SP2_2999

17. 4-Guanidinobutanamide amidohydrolase, EC 3.5.1.4
   4-Guanidinobutanamide + H2O => 4-Guanidinobutanoate + NH3  (cytosol)
   Genes: lagg:B0E33_10030 or vei:Veis_0353

18. N4-Acetylaminobutanal:NAD+ oxidoreductase, EC 1.2.1.3
   N4-Acetylaminobutanal + H2O + NAD <=> 4-Acetamidobutanoate + NADH + 2 H+  (cytosol)
   Genes: sha:SH1033 or sha:SH0547 or sha:SH0913 or shh:ShL2_02157

19. 4-Aminobutyraldehyde:NAD+ oxidoreductase, EC 1.2.1.3
   4-Aminobutanal + H2O + NADP <=> GABA + NADPH + 2 H+  (cytosol)
   Genes: sha:SH1033 or sha:SH0547 or sha:SH0913 or shh:ShL2_02157

20. 1-pyrroline dehydrogenase, EC 1.2.1.-, 1.2.1.19, 1.2.1.3
   H2O + NAD + 4-Aminobutanal <=> NADH + 2 H+ + GABA  (cytosol)
   Genes: sha:SH1033 or sha:SH0547 or sha:SH0913 or shh:ShL2_02157

21. Creatinine iminohydrolase, EC 3.5.4.1, 3.5.4.21
   Creatinine + H2O + H+ <=> N-Methylhydantoin + NH3  (cytosol)
   Genes: sfa:Sfla_2548

22. ARGININE-DEIMINASE-RXN, EC 3.5.3.6
   H2O + L-Arginine => NH3 + Citrulline  (cytosol)
   Genes: sha:SH0367

23. 5-Aminopentanoate:lipoate oxidoreductase (cyclizing), EC 1.21.4.1
   5-Aminopentanoate + (R)-Lipoic acid <=> D-Proline + Dihydrolipoate  (cytosol)
   Genes: mdu:MDUV_00200

24. HPROa, EC 1.5.1.2
   trans-4-Hydroxy-L-proline + NAD <=> 3-Hydroxy-L-1-pyrroline-5-carboxylate + NADH + 2 H+  (cytosol)
   Genes: aka:TKWG_11425 or shh:ShL2_01295 or fpla:A4U99_07255

25. L-hydroxyproline dehydrogenase (NADP), EC 1.5.1.2
   NADP + trans-4-Hydroxy-L-proline <=> NADPH + 2 H+ + 3-Hydroxy-L-1-pyrroline-5-carboxylate  (cytosol)
   Genes: aka:TKWG_11425 or shh:ShL2_01295 or fpla:A4U99_07255

26. Urea:carbon-dioxide ligase (ADP-forming), EC 6.3.4.6
   Urea + ATP + H2CO3 <=> ADP + Phosphate + H+ + Allophanate  (cytosol)
   Genes: aell:AELL_1777 or bpse:BDL_6086

27. Urea-1-carboxylate amidohydrolase, EC 3.5.1.54
   Allophanate + H2O + 3 H+ => 2 CO2 + 2 NH3  (cytosol)
   Genes: ndp:E2C04_14660 or psb:Psyr_2720 or acb:A1S_1269

28. ARGDC, EC 4.1.1.19
   L-Arginine + H+ <=> Agmatine + CO2  (cytosol)
   Genes: spop:SporoP37_09855

29. Atp:L-Arginine Nomega-Phosphotransferase, EC 2.7.3.3
   ATP + L-Arginine <=> Phosphoarginine + ADP + H+  (cytosol)
   Genes: alp:LPB137_00180

30. rxn05124, EC 1.4.3.-, 1.4.3.M3
   gamma-L-Glutamylputrescine + H2O + O2 => gamma-glutamyl-gamma-butyraldehyde + NH3 + H2O2  (cytosol)
   Genes: bac:BamMC406_5161